phospholipid biosynthesis (CL(19:0cycv8c/15:0cyclo/17:0cycw7c/15:0cyclo)) (PW001301)

Organism: Escherichia coli K-12 MG1655
Source: ECMDB

Reactions of these enzymes among the pathway's metabolites
1. Dihydroxyacetone phosphate + Hydrogen Ion + NADPH => NADP + Glycerol 3-phosphate; enzyme: Glycerol-3-phosphate dehydrogenase [NAD(P)+] (gpsA)
2. DG(19:1(9Z)/18:1(9Z)/0:0) + Hydrogen Ion + Cytidine triphosphate => Pyrophosphate + CDP-DG(19:1(9Z)/18:1(9Z)); enzyme: Phosphatidate cytidylyltransferase (cdsA)
3. CDP-DG(19:1(9Z)/18:1(9Z)) + Glycerol 3-phosphate => Hydrogen Ion + Cytidine monophosphate + PGP(18:1(9Z)/18:1(9Z)); enzyme: CDP-diacylglycerol--glycerol-3-phosphate 3-phosphatidyltransferase (pgsA)

Proteins
1-acyl-sn-glycerol-3-phosphate acyltransferase (plsC, b3018, P26647); Acyl carrier protein (acpP, b1094, P0A6A8); CDP-diacylglycerol--glycerol-3-phosphate 3-phosphatidyltransferase (pgsA, b1912, P0ABF8); CDP-diacylglycerol--serine O-phosphatidyltransferase (pssA, b2585, P23830); Cardiolipin synthase C (clsC, b1046, P75919); Glycerol-3-phosphate acyltransferase (plsB, b4041, P0A7A7); Glycerol-3-phosphate dehydrogenase [NAD(P)+] (gpsA, b3608, P0A6S7); Phosphatidate cytidylyltransferase (cdsA, b0175, P0ABG1)

Metabolites
CDP-DG(19:1(9Z)/18:1(9Z)); CL(19:0cycv8c/15:0cyclo/17:0cycw7c/15:0cyclo); Coenzyme A; Cytidine monophosphate; Cytidine triphosphate; DG(19:1(9Z)/18:1(9Z)/0:0); Dihydroxyacetone phosphate; Ethanolamine; Glycerol 3-phosphate; Hydrogen ion; L-Serine; LPA(18:1(9Z)/0:0); NADP; NADPH; Octadecenoyl-CoA (N-C18:1CoA); PE(15:0/17:0cycw7c); PG(15:0/19:iso); PGP(18:1(9Z)/18:1(9Z)); PS(19:iso/18:1(9Z)); Pyrophosphate; Stearoyl-CoA